# Glycerolipid metabolism - Virgibacillus sp. SK37
KEGG pathway vir00561
Organism: Virgibacillus sp. SK37 (Prokaryotes > Bacteria > Bacilli > Virgibacillus)
Derived from the reference map by orthology, which does not show that the pathway is active here.
Class: Metabolism > Lipid metabolism

[Reactions]
* 1-Acyl-sn-glycerol 3-phosphate => Phosphatidate. Phosphatidate + CoA <=> 1-Acyl-sn-glycerol 3-phosphate + Acyl-CoA (R02241, EC 2.3.1.51). Catalysed by 1-acyl-sn-glycerol-3-phosphate acyltransferase: X953_10785.
* Glycerol => sn-Glycerol 3-phosphate. ATP + Glycerol <=> ADP + sn-Glycerol 3-phosphate (R00847, EC 2.7.1.30). Catalysed by glycerol kinase: glpK (X953_13945), glpK (X953_07065).
* Acyl phosphate + sn-Glycerol 3-phosphate => 1-Acyl-sn-glycerol 3-phosphate. Acyl phosphate + sn-Glycerol 3-phosphate <=> 1-Acyl-sn-glycerol 3-phosphate + Orthophosphate (R12241, EC 2.3.1.275). Catalysed by acyl phosphate:glycerol-3-phosphate acyltransferase: X953_02710, X953_11355, X953_07900.
* 1,2-Diacyl-sn-glycerol => Phosphatidate. ATP + 1,2-Diacyl-sn-glycerol <=> ADP + Phosphatidate (R02240, EC 2.7.1.107). Catalysed by diacylglycerol kinase (ATP): X953_03645.
* Diglucosyldiacylglycerol => Glycerophosphoglycoglycerolipid. Phosphatidylglycerol + Diglucosyldiacylglycerol <=> 1,2-Diacyl-sn-glycerol + Glycerophosphoglycoglycerolipid (R05081, EC 2.7.8.20). Catalysed by lipoteichoic acid synthase: X953_14305, X953_07910.
* alpha-Kojibiosyldiacylglycerol => Glycerophosphoglycoglycerolipid. Phosphatidylglycerol + alpha-Kojibiosyldiacylglycerol <=> 1,2-Diacyl-sn-glycerol + Glycerophosphoglycoglycerolipid (R10849, EC 2.7.8.20). Catalysed by lipoteichoic acid synthase: X953_14305, X953_07910.
* Glycerol <=> Glycerone. Glycerol + NAD+ <=> Glycerone + NADH + H+ (R01034, EC 1.1.1.6). Catalysed by glycerol dehydrogenase: gldA (X953_06595).
* Glycerone => Glycerone phosphate. Phosphoenolpyruvate + Glycerone <=> Pyruvate + Glycerone phosphate (R01012, EC 2.7.1.121). Catalysed by phosphoenolpyruvate---glycerone phosphotransferase subunit DhaK: X953_07070; phosphoenolpyruvate---glycerone phosphotransferase subunit DhaL: X953_07075; phosphoenolpyruvate---glycerone phosphotransferase subunit DhaM: X953_07080.
* D-Glyceraldehyde <=> D-Glycerate. D-Glyceraldehyde + NAD+ + H2O <=> D-Glycerate + NADH + H+ (R01752, EC 1.2.1.3). Catalysed by aldehyde dehydrogenase (NAD+): X953_15930, X953_10490, X953_07260, X953_07575.
* D-Glycerate => 2-Phospho-D-glycerate. D-Glycerate + ATP <=> 2-Phospho-D-glycerate + ADP (R08572, EC 2.7.1.165). Catalysed by glycerate 2-kinase: X953_14590.
* Acyl-[acyl-carrier protein] => Acyl phosphate. Acyl-[acyl-carrier protein] + Orthophosphate <=> Acyl phosphate + Acyl-carrier protein (R12240, EC 2.3.1.274). Catalysed by phosphate acyltransferase: X953_12120.

[Compounds on the reference map, across all species]
UDP-glucose; Acyl-CoA; sn-Glycerol 3-phosphate; D-Glucose 1-phosphate; Glycerone phosphate; Glycerol; Fatty acid; Acyl-[acyl-carrier protein]; Glycerone; 3-Phospho-D-glycerate; D-Glycerate; Phosphatidate; Triacylglycerol; D-Glyceraldehyde; 2-Phospho-D-glycerate; 1,2-Diacyl-sn-glycerol; 1-Acyl-sn-glycerol 3-phosphate; 3-Hydroxypropanal; 1-Acylglycerol; Acyl phosphate; Propane-1,3-diol; 1,2-Diacyl-3-beta-D-galactosyl-sn-glycerol; 3-D-Glucosyl-1,2-diacylglycerol; 2-Acyl-3-O-(beta-D-galactosyl)-sn-glycerol; 1,2-Diacyl-3-[3-(alpha-D-N-acetylneuraminyl)-beta-D-galactosyl]-sn-glycerol; 3-beta-D-Galactosyl-sn-glycerol; Digalactosyl-diacylglycerol; Acyl1-monogalactosyl-diacylglycerol; Diglucosyldiacylglycerol; Glycerophosphoglycoglycerolipid; Lipoteichoic acid; 1,2-Diacyl-3-alpha-D-glucosyl-sn-glycerol; alpha-Kojibiosyldiacylglycerol; UDP-6-sulfoquinovose; Sulfoquinovosyldiacylglycerol; Glycerophosphoglycoglycerolipid; Lipoteichoic acid; 1,2-Diacyl-3-O-[beta-D-galactosyl-(1->6)-beta-D-galactosyl]-sn-glycerol

[Related pathways]
* Glycolysis / Gluconeogenesis; Fatty acid degradation; Glycerophospholipid metabolism
